One subsystem of Path2Models BMID000000142151, a genome-scale metabolic model of Treponema pallidum subsp. pallidum (strain Chicago): 2 reactions and 2 genes.
The model assigns no subsystems; reactions are grouped by the KEGG pathway of their KEGG reaction, so a group may be only a fragment of its pathway. Arrows are two-way because the pipeline did not curate directions.

reaction | equation | compartment | EC | gene rule | PMID
ATP:D-glucose 6-phosphotransferase | H(+) + beta-D-glucose 6-phosphate(2-) + ADP <-> ATP + D-glucopyranose | intracellular | 2.7.1.1, 2.7.1.2 | TPChic_0505 | -
alpha-D-Glucose 1-phosphate 1,6-phosphomutase | beta-D-glucose 6-phosphate(2-) <-> alpha-D-glucose 1-phosphate(2-) | intracellular | 5.4.2.2, 5.4.2.5 | TPChic_0642 | -

Genes: TPChic_0505, TPChic_0642

Subsystem: Streptomycin biosynthesis